Cardiolipin Biosynthesis CL(14:1(11Z)/14:1(11Z)/16:0/16:1(11Z)) (PW009388)

Organism: Saccharomyces cerevisiae S288C
Source: YMDB

Proteins
Probable 1-acyl-sn-glycerol-3-phosphate acyltransferase (SLC1, YDL052C, P33333); Glycerol-3-phosphate O-acyltransferase 1 (GPT1, YBL011W, P32784); Glycerol-3-phosphate O-acyltransferase 2 (GPT2, YKR067W, P36148); Lysophospholipid acyltransferase (ALE1, YOR175C, Q08548); CDP-diacylglycerol--glycerol-3-phosphate 3-phosphatidyltransferase (PGS1, YCL004W, P25578); Phosphatidate cytidylyltransferase (CDS1, YBR029C, P38221); Cardiolipin synthase (CRD1, YDL142C, Q07560); Lipase 5 (TGL5, YOR081C, Q12043); Lipase 4 (TGL4, YKR089C, P36165); Phosphatidylglycerophosphatase GEP4, mitochondrial (GEP4, YHR100C, P38812); Taz1p (N1NWI7); Cld1p (N1P9W4); Mitochondrial distribution and morphology protein 35 (MDM35, YKL053C-A, O60200); Mitochondrial distribution and morphology protein 10 (MDM10, YAL010C, P18409); Maintenance of mitochondrial morphology protein 1 (MMM1, YLL006W, P41800); Mitochondrial distribution and morphology protein 34 (MDM34, YGL219C, P53083); Phosphatidate cytidylyltransferase, mitochondrial (TAM41, YGR046W, P53230); Protein UPS1, mitochondrial (UPS1, YLR193C, Q05776); Lysophosphatidic acid:oleoyl-CoA acyltransferase 1 (LOA1, YPR139C, Q06508); Mitochondrial distribution and morphology protein 12 (MDM12, YOL009C, Q92328)

Metabolites
Coenzyme A; Glycerol 3-phosphate; Pyrophosphate; LPA(16:0/0:0); Cytidine triphosphate; Palmityl-CoA; Dihydroxyacetone phosphate; Cytidine monophosphate; NADPH; NADP; hexadec-2-enoyl-CoA; palmitoyl-CoA; hydron; water; phosphate; PA(16:0/16:1(9Z)); CL(14:1(11Z)/14:1(11Z)/16:0/16:1(11Z)); 1-MLCL(0:0/16:0/16:0/16:0); 2-MLCL(16:0/16:0/16:0/0:0); CDP-DG(14:1(11Z)/14:1(11Z)); CDP-DG(16:0/16:1(11Z)); PA(14:1(11Z)/14:1(11Z)); PGP(16:0/16:0); PG(16:0/16:0); Glycerone phosphate

Reactions of these enzymes among the pathway's metabolites
1. PA(14:1(11Z)/14:1(11Z)) + Hydrogen Ion + Cytidine triphosphate => Pyrophosphate + CDP-DG(14:1(11Z)/14:1(11Z)); enzyme: Phosphatidate cytidylyltransferase (CDS1), Phosphatidate cytidylyltransferase, mitochondrial (TAM41)
2. CDP-DG(14:1(11Z)/14:1(11Z)) + Glycerol 3-phosphate => PGP(16:0/16:0) + Hydrogen Ion + Cytidine monophosphate; enzyme: CDP-diacylglycerol--glycerol-3-phosphate 3-phosphatidyltransferase (PGS1)
3. PGP(16:0/16:0) + water => phosphate + PG(16:0/16:0); enzyme: Phosphatidylglycerophosphatase GEP4, mitochondrial (GEP4)
4. PG(16:0/16:0) + CDP-DG(16:0/16:1(11Z)) => Cytidine monophosphate + Hydrogen Ion + CL(14:1(11Z)/14:1(11Z)/16:0/16:1(11Z)); enzyme: Cardiolipin synthase (CRD1)
5. CL(14:1(11Z)/14:1(11Z)/16:0/16:1(11Z)) => 1-MLCL(0:0/16:0/16:0/16:0); enzyme: Cld1p (N1P9W4)
6. 2-MLCL(16:0/16:0/16:0/0:0) => CL(14:1(11Z)/14:1(11Z)/16:0/16:1(11Z)); enzyme: Taz1p (N1NWI7)